One subsystem of Lactobacillus equigenerosi DSM 18793 = JCM 14505 (Tjmoutinho/Lactobacillus), a genome-scale metabolic model of Limosilactobacillus equigenerosi DSM 18793 = JCM 14505: 6 reactions and 3 genes.
The model file names no subsystems; reactions are grouped by the subsystem or pathway that their identifiers have in BiGG, VMH, KEGG or MetaCyc, so a group may be only a fragment of its pathway.

- H2O + NAD + D-Erythrose4-phosphate → NADH + 2 H+ + 4-Phosphoerythronate in the cytosol. D-erythrose 4-phosphate:NAD+ oxidoreductase (EC 1.2.1.72), encoded by 1423742_._4_._peg_._1000.
- ATP + Pyridoxal ⇌ ADP + Pyridoxal phosphate + H+ in the cytosol. ATP:pyridoxal 5'-phosphotransferase (EC 2.7.1.35), encoded by 1423742_._4_._peg_._1080.
- H2O + 4-(Phosphonooxy)-threonine → Phosphate + 4-Hydroxy-L-threonine in the cytosol. O-Phospho-4-hydroxy-L-threonine phospho-lyase (adding water) (EC 4.2.3.1), encoded by 1423742_._4_._peg_._1082.
- ATP + Pyridoxol ⇌ ADP + H+ + Pyridoxine phosphate in the cytosol. ATP:pyridoxine 5'-phosphotransferase (EC 2.7.1.-, 2.7.1.35), encoded by 1423742_._4_._peg_._1080.
- ATP + PM ⇌ ADP + H+ + Pyridoxamine phosphate in the cytosol. ATP:pyridoxal 5'-phosphotransferase (EC 2.7.1.35), encoded by 1423742_._4_._peg_._1080.
- L-Glutamine + Glyceraldehyde3-phosphate + D-Ribulose5-phosphate → 3 H2O + Phosphate + Pyridoxal phosphate + L-Glutamate + H+ in the cytosol. Pyridoxal 5-phosphate synthase, no gene assigned.

Genes: 1423742_._4_._peg_._1000, 1423742_._4_._peg_._1080, 1423742_._4_._peg_._1082

Subsystem: Vitamin B6 metabolism